model_Bpertussis (BioSystemsUM/merlinv4_paper): Folate Metabolism
Organism: an organism or community that the file does not name
8 reactions and 25 genes.
The model file names no subsystems; reactions are grouped by the subsystem or pathway that their identifiers have in BiGG, VMH, KEGG or MetaCyc, so a group may be only a fragment of its pathway.

reaction | equation | compartment | EC | gene rule | PMID
GCALDD: gcald_c + h2o_c + nad_c → glyclt_c + 2.0 h_c + nadh_c | Nicotinamide adenine dinucleotide + H2O + Glycolaldehyde => 2 H+ + Nicotinamide adenine dinucleotide - reduced + Glycolate | cytosol | 1.2.1.21 | BP2157 or BP0919 or BP0360 or BP2417 or BP1615 or BP0207 or BP0757 or BP1976 or BP0465 or BP2303 or BP3624 | -
MTHFR2: 2.0 h_c + mlthf_c + nadh_c → 5mthf_c + nad_c | 2 H+ + Nicotinamide adenine dinucleotide - reduced + 5,10-Methylenetetrahydrofolate => Nicotinamide adenine dinucleotide + 5-Methyltetrahydrofolate | cytosol | 1.5.1.20 | BP3066 | -
FTHFLi: atp_c + for_c + thf_c → 10fthf_c + adp_c + pi_c | ATP + Formate + 5,6,7,8-Tetrahydrofolate => 10-Formyltetrahydrofolate + Phosphate + ADP | cytosol | 6.3.4.3 | - | -
MTHFC: h2o_c + methf_c ⇌ 10fthf_c + h_c | 5,10-Methenyltetrahydrofolate + H2O <=> 10-Formyltetrahydrofolate + H+ | cytosol | 3.5.4.9, 1.5.1.15 | BP0990 or BP2522 | -
FTHFD: 10fthf_c + h2o_c → for_c + h_c + thf_c | 10-Formyltetrahydrofolate + H2O => H+ + Formate + 5,6,7,8-Tetrahydrofolate | cytosol | 3.5.1.10 | BP3254 or BP2514 | -
GLYCL: gly_c + nad_c + thf_c → co2_c + mlthf_c + nadh_c + nh4_c | Nicotinamide adenine dinucleotide + 5,6,7,8-Tetrahydrofolate + Glycine => Ammonium + Nicotinamide adenine dinucleotide - reduced + CO2 + 5,10-Methylenetetrahydrofolate | cytosol | 1.8.1.4, 1.4.4.2, 2.1.2.10 | BP0197 and BP0196 and BP1729 and BP2120 and BP0195 and BP0618 and BP1126 and BP0995 | -
MTHFD: mlthf_c + nadp_c ⇌ methf_c + nadph_c | Nicotinamide adenine dinucleotide phosphate + 5,10-Methylenetetrahydrofolate <=> 5,10-Methenyltetrahydrofolate + Nicotinamide adenine dinucleotide phosphate - reduced | cytosol | 1.5.1.5 | BP0990 or BP2522 | -
THFAT: h2o_c + methf_c → 5fthf_c + h_c | 5,10-Methenyltetrahydrofolate + H2O => 5-Formyltetrahydrofolate + H+ | cytosol | 2.1.2.10 | BP2952 | -